Path2Models BMID000000141606: Terpenoid backbone biosynthesis
Organism: Lactobacillus delbrueckii subsp. bulgaricus (strain ATCC BAA-365)
12 reactions and 9 genes.
The model assigns no subsystems; reactions are grouped by the KEGG pathway of their KEGG reaction, so a group may be only a fragment of its pathway. Arrows are two-way because the pipeline did not curate directions.

1. acetyl-CoA:acetoacetyl-CoA C-acetyltransferase (thioester-hydrolysing, carboxymethyl-forming), EC 2.3.3.10, 4.1.3.5
   H(+) + CoA + (3S)-3-hydroxy-3-methylglutaryl-CoA(5-) <=> acetoacetyl-CoA(4-) + H2O + acetyl-CoA(4-)  (intracellular)
   Genes: LBUL_0806
   KEGG R01978

2. Acetyl-CoA:acetyl-CoA C-acetyltransferase, EC 2.3.1.16, 2.3.1.9
   CoA + acetoacetyl-CoA(4-) <=> 2 acetyl-CoA(4-)  (intracellular)
   Genes: LBUL_0804
   KEGG R00238

3. (R)-Mevalonate:NAD+ oxidoreductase (CoA-acetylating), EC 1.1.1.88
   2 H(+) + 2 NADH(2-) + (3S)-3-hydroxy-3-methylglutaryl-CoA(5-) <=> CoA + (R)-mevalonate + 2 NAD(+)  (intracellular)
   Genes: LBUL_0805
   KEGG R02081

4. ATP:(R)-mevalonate 5-phosphotransferase, EC 2.7.1.36
   H(+) + (R)-5-phosphonatomevalonate(3-) + ADP <=> ATP + (R)-mevalonate  (intracellular)
   Genes: LBUL_0906
   KEGG R02245

5. (R)-Mevalonate:NADP+ oxidoreductase (CoA acylating), EC 1.1.1.34
   2 H(+) + (3S)-3-hydroxy-3-methylglutaryl-CoA(5-) + 2 NADPH <=> CoA + (R)-mevalonate + 2 NADP(+)  (intracellular)
   Genes: LBUL_0805
   KEGG R02082

6. Isopentenyl-diphosphate delta3-delta2-isomerase, EC 5.3.3.2
   Dimethylallyl diphosphate <=> Isopentenyl diphosphate  (intracellular)
   Genes: LBUL_0903
   KEGG R01123

7. ATP:(R)-5-diphosphomevalonate carboxy-lyase (adding ATP; isopentenyl-diphosphate-forming), EC 4.1.1.33
   H(+) + CO(2) + ADP + Isopentenyl diphosphate + phosphate <=> ATP + (R)-Mevalonate-5-diphosphate  (intracellular)
   Genes: LBUL_0905
   KEGG R01121

8. ATP:(R)-5-phosphomevalonate phosphotransferase, EC 2.7.4.2
   (R)-Mevalonate-5-diphosphate + ADP <=> H(+) + ATP + (R)-5-phosphonatomevalonate(3-)  (intracellular)
   Genes: LBUL_0904
   KEGG R03245

9. GPPSYN-RXN, EC 2.5.1.1, 2.5.1.10, 2.5.1.29
   Dimethylallyl diphosphate + Isopentenyl diphosphate <=> Geranyl diphosphate + diphosphate(3-)  (intracellular)
   Genes: LBUL_1317
   KEGG R01658

10. Geranyl-diphosphate:isopentenyl-diphosphate geranyltrans-transferase, EC 2.5.1.1, 2.5.1.10, 2.5.1.29
   Geranyl diphosphate + Isopentenyl diphosphate <=> diphosphate(3-) + Farnesyl diphosphate  (intracellular)
   Genes: LBUL_1317
   KEGG R02003

11. (2E,6E)-farnesyl-diphosphate:isopentenyl-diphosphate cistransferase (adding 8 isopentenyl units), EC 2.5.1.31
   Farnesyl diphosphate + 8 Isopentenyl diphosphate <=> 8 diphosphate(3-) + Undecaprenyl diphosphate  (intracellular)
   Genes: LBUL_1250
   KEGG R06447

12. trans,trans-Farnesyl-diphosphate:isopentenyl-diphosphate farnesyltranstransferase, EC 2.5.1.29
   Farnesyl diphosphate + Isopentenyl diphosphate <=> diphosphate(3-) + Geranylgeranyl diphosphate  (intracellular)
   Genes: LBUL_1317
   KEGG R02061

Genes: LBUL_0804, LBUL_0806, LBUL_0906, LBUL_0805, LBUL_0903, LBUL_0905, LBUL_0904, LBUL_1317, LBUL_1250